54571.0 (lanl/friendlyNets): Glycerolipid metabolism
Organism: Streptomyces venezuelae
3 reactions and 15 genes.
The model file names no subsystems; reactions are grouped by the subsystem or pathway that their identifiers have in BiGG, VMH, KEGG or MetaCyc, so a group may be only a fragment of its pathway.

- ATP + Glycerol -> ADP + H+ + Glycerol-3-phosphate in the cytosol. ATP:glycerol 3-phosphotransferase (EC 2.7.1.30), encoded by WP_015032458.1.
- NAD + Glycerol <-> NADH + H+ + D-Glyceraldehyde in the cytosol. Glycerol:NAD+ oxidoreductase (EC 1.1.1.-, 1.1.1.1, 1.1.1.21), encoded by WP_041663199.1 or WP_015035795.1 or WP_015033205.1 or WP_015035435.1 or WP_041662197.1.
- H2O + NAD + D-Glyceraldehyde -> NADH + 2 H+ + Glycerate in the cytosol. D-Glyceraldehyde:NAD+ oxidoreductase (EC 1.2.1.3), encoded by WP_015033243.1 or WP_015032527.1 or WP_015034291.1 or WP_015035649.1 or WP_015031406.1 or WP_041662596.1 or WP_015035767.1 or WP_015038326.1 or WP_015035766.1.

Genes: WP_015032458.1, WP_041663199.1, WP_015035795.1, WP_015033205.1, WP_015035435.1, WP_041662197.1, WP_015033243.1, WP_015032527.1, WP_015034291.1, WP_015035649.1, WP_015031406.1, WP_041662596.1, WP_015035767.1, WP_015038326.1, WP_015035766.1